R. opacus PD630 (LBLQMM/RhodococcusGSM): Nucleotide Metabolism
Organism: an organism or community that the file does not name
3 reactions and 3 genes.
The model file names no subsystems; reactions are grouped by the subsystem or pathway that their identifiers have in BiGG, VMH, KEGG or MetaCyc, so a group may be only a fragment of its pathway.

1. Adenylate kinase (Inorganic triphosphate), EC 2.7.4.3
   AMP + Inorganic triphosphate <=> ADP + Diphosphate  (cytosol)
   Genes: WP_005239670.1

2. CTP synthase  NH3, EC 6.3.4.2
   ATP + Ammonium + UTP => ADP + CTP + 2 H+ + Phosphate  (cytosol)
   Genes: WP_025432832.1

3. 5-Methylcytosine aminohydrolase, EC 3.5.4.1
   H+ + H2O + 5-Methylcytosine <=> Ammonium + Thymine  (cytosol)
   Genes: WP_025431681.1

Genes: WP_005239670.1, WP_025432832.1, WP_025431681.1